One subsystem of KBase model GCF_000154785.2, a genome-scale metabolic model of Roseobacter litoralis Och 149: 9 reactions and 7 genes.
The model file names no subsystems; reactions are grouped by the subsystem or pathway that their identifiers have in BiGG, VMH, KEGG or MetaCyc, so a group may be only a fragment of its pathway.

1. D-ribulose 5-phosphate formate-lyase (L-3,4-dihydroxybutan-2-one 4-phosphate-forming), EC 4.1.99.12
   D-Ribulose5-phosphate => Formate + H+ + 3-4-dihydroxy-2-butanone4-phosphate  (cytosol)
   Genes: RLO149_RS19075 and RLO149_RS14175

2. 5-amino-6-(D-ribitylamino)uracil butanedionetransferase, EC 2.5.1.78
   4--1-D-Ribitylamino-5-aminouracil + 3-4-dihydroxy-2-butanone4-phosphate <=> 2 H2O + Phosphate + H+ + 6-7-Dimethyl-8--1-D-ribityllumazine  (cytosol)
   Genes: RLO149_RS19615 and RLO149_RS14170

3. 6,7-Dimethyl-8-(1-D-ribityl)lumazine:6,7-dimethyl-8-(1-D-ribityl)lumazine 2,3-butanediyltransferase, EC 2.5.1.9
   H+ + 2 6-7-Dimethyl-8--1-D-ribityllumazine => Riboflavin + 4--1-D-Ribitylamino-5-aminouracil  (cytosol)
   Genes: RLO149_RS14180

4. ATP:riboflavin 5'-phosphotransferase, EC 2.7.1.26
   ATP + Riboflavin <=> ADP + FMN + H+  (cytosol)
   Genes: RLO149_RS13250

5. ATP:FMN adenylyltransferase, EC 2.7.7.2
   ATP + FMN => PPi + FAD  (cytosol)
   Genes: RLO149_RS13250

6. GTP 7,8-8,9-dihydrolase (diphosphate-forming), EC 3.5.4.25
   3 H2O + GTP => PPi + Formate + 3 H+ + 2,5-Diamino-6-(5'-phosphoribosylamino)-4-pyrimidineone  (cytosol)
   Genes: RLO149_RS19075 and RLO149_RS14175

7. 2,5-Diamino-6-hydroxy-4-(5-phosphoribosylamino)-pyrimidine 2-aminohydrolase, EC 3.5.4.26
   H2O + H+ + 2,5-Diamino-6-(5'-phosphoribosylamino)-4-pyrimidineone => NH3 + 5-Amino-6--5-phosphoribosylaminouracil  (cytosol)
   Genes: RLO149_RS14185

8. 5-amino-6-(5-phosphoribitylamino)uracil:NADP+ 1'-oxidoreductase, EC 1.1.1.193
   NADP + 5-Amino-6--5-phosphoribitylaminouracil <=> NADPH + H+ + 5-Amino-6--5-phosphoribosylaminouracil  (cytosol)
   Genes: RLO149_RS14185

9. pyrimidine phosphatase, EC 3.1.3.-, 3.1.3.104
   H2O + 5-Amino-6--5-phosphoribitylaminouracil => Phosphate + 4--1-D-Ribitylamino-5-aminouracil  (cytosol)

Subsystem: Riboflavin metabolism